One subsystem of Pflur_iSB1139 (auz107/DS_Lab), a genome-scale metabolic model of an organism or community that the file does not name: 29 reactions and 26 genes.

- 2 ATP + CO2 + L-glutamine -> 2 ADP + carbamoyl-phosphate + L-glutamate + phosphate in the cytoplasm. CarAB - Carbamoyl phosphate synthase (EC 6.3.5.5), encoded by 1_PFLU5266 and 1_PFLU5265.
- carbamoyl-phosphate + L-aspartate -> N-carbamoyl-L-aspartate + phosphate in the cytoplasm. aspartate carbamoyltransferase (EC 2.1.3.2), encoded by 1_PFLU5758 and 1_PFLU5759.
- dihydroorotate <-> N-carbamoyl-L-aspartate in the cytoplasm. putative dihydroorotase__dihydroorotase (EC 3.5.2.3), encoded by 1_PFLU6094 or 1_PFLU1154.
- ATP + CMP <-> ADP + CDP in the cytoplasm. cytidylate kinase (EC 2.7.4.14), encoded by 1_PFLU1648.
- a reduced thioredoxin + CDP -> an oxidized thioredoxin + dCDP in the cytoplasm. ribonucleoside-diphosphate reductase (EC 1.17.4.1), encoded by 4_PFLU4768 and 4_PFLU4726.
- an oxidized thioredoxin + NADPH -> a reduced thioredoxin + NADP+ in the cytoplasm. thioredoxin reductase (EC 1.8.1.9), encoded by 1_PFLU5162.
- a reduced thioredoxin + UDP -> an oxidized thioredoxin + dUDP in the cytoplasm. putative ribonucleoside-diphosphate reductase beta chain (EC 1.17.4.1), encoded by 1_PFLU2783.
- ATP + dUDP <-> ADP + dUTP in the cytoplasm. nucleoside diphosphate kinase (EC 2.7.4.6), encoded by 1_PFLU5061.
- dUTP -> diphosphate + dUMP in the cytoplasm. deoxyuridine 5'-triphosphate nucleotidohydrolase (EC 3.6.1.23), encoded by 1_PFLU5984.
- 5,10-methylene-THF + dUMP -> 7,8-dihydrofolate + dTMP in the cytoplasm. thymidylate synthase (EC 2.1.1.45), encoded by 1_PFLU5815.
- ATP + dTMP <-> ADP + dTDP in the cytoplasm. thymidylate kinase (EC 2.7.4.9), encoded by 1_PFLU4700.
- ATP + dTDP <-> ADP + dTTP in the cytoplasm. nucleoside diphosphate kinase (EC 2.7.4.6), encoded by 1_PFLU5061.
- dTMP -> phosphate + thymidine in the cytoplasm. 5'-nucleotidase (dTMP) (EC 3.1.3.5), encoded by 1_PFLU1299.
- ATP + dCMP <-> ADP + dCDP in the cytoplasm. cytidylate kinase (EC 2.7.4.14), encoded by 1_PFLU1648.
- ATP + dCDP <-> ADP + dCTP in the cytoplasm. nucleoside diphosphate kinase (EC 2.7.4.6), encoded by 1_PFLU5061.
- dCTP -> ammonia + dUTP in the cytoplasm. putative deoxycytidine triphosphate deaminase (EC 3.5.4.13), encoded by 1_PFLU1304.
- ATP + CDP <-> ADP + CTP in the cytoplasm. nucleoside diphosphate kinase (EC 2.7.4.6), encoded by 1_PFLU5061.
- CMP -> cytidine + phosphate in the cytoplasm. 5'-nucleotidase (CMP) (EC 3.1.3.5), encoded by 1_PFLU1299.
- cytosine -> ammonia + uracil in the cytoplasm. cytosine deaminase (EC 3.5.4.1), encoded by 1_PFLU2109.
- 5-phosphoribosyl 1-pyrophosphate + uracil -> diphosphate + UMP in the cytoplasm. uracil phosphoribosyltransferase__bifunctional protein [pyrimidine operon regulatory protein; uracil phosphoribosyltransferase] (EC 2.4.2.9), encoded by 1_PFLU0899 or 1_PFLU5757.
- ATP + UMP <-> ADP + UDP in the cytoplasm. uridylate kinase (EC 2.7.4.-), encoded by 1_PFLU1272.
- UMP -> phosphate + uridine in the cytoplasm. 5'-nucleotidase (UMP) (EC 3.1.3.5), encoded by 1_PFLU1299.
- uridine -> D-ribose + uracil in the cytoplasm. Nucleoside hydrolase (uridine); IunH (EC 3.2.2.2), encoded by 1_PFLU4154.
- dCMP -> deoxycytidine + phosphate in the cytoplasm. 5'-nucleotidase (dCMP), no gene assigned.
- dihydroorotate + ubiquinone-8 <-> orotate + ubiquinol-8 in the cytoplasm. dihydroorotate dehydrogenase (EC 1.3.5.2), encoded by 1_PFLU4603.
- 5-phosphoribosyl 1-pyrophosphate + orotate -> diphosphate + orotidine-5'-phosphate in the cytoplasm. orotate phosphoribosyltransferase (EC 2.4.2.10), encoded by 1_PFLU5988.
- orotidine-5'-phosphate -> CO2 + UMP in the cytoplasm. orotidine 5'-phosphate decarboxylase (EC 4.1.1.23), encoded by 1_PFLU1851.
- ATP + UDP <-> ADP + UTP in the cytoplasm. nucleoside diphosphate kinase (EC 2.7.4.6), encoded by 1_PFLU5061.
- ATP + L-glutamine + UTP -> ADP + CTP + L-glutamate + phosphate in the cytoplasm. CTP synthase (EC 6.3.4.2), encoded by 1_PFLU1289.

Genes: 1_PFLU5266, 1_PFLU5265, 1_PFLU5988, 1_PFLU0899, 1_PFLU5757, 1_PFLU5162, 1_PFLU1648, 1_PFLU4700, 1_PFLU1272, 1_PFLU1289, 4_PFLU4768, 4_PFLU4726, 1_PFLU5061, 1_PFLU1299, 1_PFLU2109, 1_PFLU1304, 1_PFLU6094, 1_PFLU1154, 1_PFLU4603, 1_PFLU5815, 1_PFLU5984, 1_PFLU5758, 1_PFLU5759, 1_PFLU1851, 1_PFLU2783, 1_PFLU4154

Subsystem: Pyrimidine Metabolism